NT5072 (franciscozorrilla/melanie_screen_GEMs): Transport
Organism: an organism or community that the file does not name
101 reactions and 120 genes.
The model file names no subsystems; reactions are grouped by the subsystem or pathway that their identifiers have in BiGG, VMH, KEGG or MetaCyc, so a group may be only a fragment of its pathway.

reaction | equation | compartment | EC | gene rule | PMID
2  hydroxymethyl phenol transport inout via proton symport | H+ [extracellular space] + 2 Hydroxymethyl phenol [extracellular space] <-> H+ [cytosol] + 2 Hydroxymethyl phenol [cytosol] | several | - | - | -
2 Phosphoglycolate transport inout via proton symport | H+ [extracellular space] + 2-Phosphoglycolate [extracellular space] <-> 2-Phosphoglycolate [cytosol] + H+ [cytosol] | several | - | - | -
L arabinitol transport via passive diffusion | L Arabinitol [extracellular space] <-> L Arabinitol [cytosol] | several | - | - | -
N-Acetyl-D-glucosamine transport via PEP:Pyr PTS | Phosphoenolpyruvate [cytosol] + N-Acetyl-D-glucosamine [extracellular space] -> N-Acetyl-D-glucosamine 6-phosphate [cytosol] + Pyruvate [cytosol] | several | - | NZ_JVGP01000029_1_26 and NZ_JVGP01000029_1_27 | -
L-alanine transport via ABC system | ATP [cytosol] + H2O [cytosol] + L-Alanine [extracellular space] -> ADP [cytosol] + L-Alanine [cytosol] + H+ [cytosol] + Phosphate [cytosol] | several | - | (NZ_JVGP01000033_1_145 and NZ_JVGP01000033_1_146 and NZ_JVGP01000033_1_147) or (NZ_JVGP01000033_1_144 and NZ_JVGP01000033_1_145 and NZ_JVGP01000033_1_146 and NZ_JVGP01000033_1_147) | -
L-arabinose transport via ABC system | ATP [cytosol] + H2O [cytosol] + L-Arabinose [extracellular space] -> ADP [cytosol] + L-Arabinose [cytosol] + H+ [cytosol] + Phosphate [cytosol] | several | 3.6.3.17 | NZ_JVGP01000012_1_68 and NZ_JVGP01000016_1_20 | -
L-arabinose transport via proton symport | L-Arabinose [extracellular space] + H+ [extracellular space] <-> L-Arabinose [cytosol] + H+ [cytosol] | several | - | NZ_JVGP01000029_1_49 | -
L-aspartate transport via ABC system | ATP [cytosol] + H2O [cytosol] + L-Aspartate [extracellular space] -> ADP [cytosol] + L-Aspartate [cytosol] + H+ [cytosol] + Phosphate [cytosol] | several | 3.6.3.21 | NZ_JVGP01000029_1_77 | -
Calcium efflux  via ABC system | ATP [cytosol] + Calcium [cytosol] + H2O [cytosol] -> ADP [cytosol] + H+ [cytosol] + Phosphate [cytosol] + Calcium [extracellular space] | several | 3.6.3, 3.6.3.8 | NZ_JVGP01000013_1_264 | -
Cadmium transport out via ABC system | ATP [cytosol] + Cadmium [cytosol] + H2O [cytosol] -> ADP [cytosol] + H+ [cytosol] + Phosphate [cytosol] + Cadmium [extracellular space] | several | 3.6.3.46 | NZ_JVGP01000014_1_41 | -
Oligo-cellulose (6) transport via ABC system | ATP [cytosol] + H2O [cytosol] + Cellulose (n=6 repeating units) [extracellular space] -> ADP [cytosol] + H+ [cytosol] + Phosphate [cytosol] + Cellulose (n=6 repeating units) [cytosol] | several | - | - | -
Choline transport via ABC system | ATP [cytosol] + H2O [cytosol] + Choline [extracellular space] -> ADP [cytosol] + Choline [cytosol] + H+ [cytosol] + Phosphate [cytosol] | several | - | NZ_JVGP01000016_1_28 or NZ_JVGP01000030_1_9 or (NZ_JVGP01000030_1_10 and NZ_JVGP01000030_1_9) | -
COAt | CoA [extracellular space] <-> CoA [cytosol] | several | - | - | -
L-carnitine transport via ABC system | ATP [cytosol] + H2O [cytosol] + L-Carnitine [extracellular space] -> ADP [cytosol] + L-Carnitine [cytosol] + H+ [cytosol] + Phosphate [cytosol] | several | - | NZ_JVGP01000030_1_9 or (NZ_JVGP01000030_1_10 and NZ_JVGP01000030_1_9) | -
Cytosine transport in via proton symport | Cytosine [extracellular space] + H+ [extracellular space] -> Cytosine [cytosol] + H+ [cytosol] | several | - | - | -
Copper export via ATPase | ATP [cytosol] + Cu2+ [cytosol] + H2O [cytosol] -> ADP [cytosol] + H+ [cytosol] + Phosphate [cytosol] + Cu2+ [extracellular space] | several | 3.6.3.4 | NZ_JVGP01000008_1_38 | -
Diacetyl transport out via proton antiport | H+ [extracellular space] + Diacetyl [cytosol] -> H+ [cytosol] + Diacetyl [extracellular space] | several | - | - | -
D-alanine transport via proton symport | D-Alanine [extracellular space] + H+ [extracellular space] <-> D-Alanine [cytosol] + H+ [cytosol] | several | - | NZ_JVGP01000036_1_46 | -
Dodecanoate transport via proton symport | Dodecanoate (n-C12:0) [periplasm] + H+ [periplasm] -> Dodecanoate (n-C12:0) [cytosol] + H+ [cytosol] | several | - | - | -
Dextrin transport in via proton symport | H+ [extracellular space] + Dextrin [extracellular space] -> H+ [cytosol] + Dextrin [cytosol] | several | - | - | -
Dipeptide transport via ABC system  cgly | ATP [cytosol] + H2O [cytosol] + Cys-Gly [extracellular space] -> ADP [cytosol] + Cys-Gly [cytosol] + H+ [cytosol] + Phosphate [cytosol] | several | - | NZ_JVGP01000025_1_2 and NZ_JVGP01000025_1_3 and NZ_JVGP01000025_1_4 and NZ_JVGP01000025_1_5 | -
D-serine transport via proton symport | H+ [extracellular space] + D-Serine [extracellular space] <-> H+ [cytosol] + D-Serine [cytosol] | several | - | NZ_JVGP01000036_1_46 | -
Iron (II) transport via ABC system | ATP [cytosol] + H2O [cytosol] + Fe2+ [extracellular space] -> ADP [cytosol] + Fe2+ [cytosol] + H+ [cytosol] + Phosphate [cytosol] | several | - | NZ_JVGP01000013_1_236 or NZ_JVGP01000037_1_261 or (NZ_JVGP01000013_1_235 and NZ_JVGP01000013_1_236) | -
Iron (III) transport via ABC system | ATP [cytosol] + H2O [cytosol] + Fe3+ [extracellular space] -> ADP [cytosol] + Fe3+ [cytosol] + H+ [cytosol] + Phosphate [cytosol] | several | 3.6.3.30 | NZ_JVGP01000016_1_75 or NZ_JVGP01000033_1_120 or NZ_JVGP01000037_1_255 or NZ_JVGP01000037_1_261 or NZ_JVGP01000037_1_89 | -
Ferric iron uptake, plasma membrane | Fe3+ [extracellular space] -> Fe3+ [cytosol] | several | - | NZ_JVGP01000037_1_136 and NZ_JVGP01000037_1_137 and NZ_JVGP01000037_1_138 | -
Iron  III  dicitrate transport via ABC system | ATP [cytosol] + H2O [cytosol] + 2 Citrate [extracellular space] + Fe3+ [extracellular space] -> ADP [cytosol] + 2 Citrate [cytosol] + Fe3+ [cytosol] + H+ [cytosol] + Phosphate [cytosol] | several | - | NZ_JVGP01000033_1_126 | -
D-fructose transport via PEP:Pyr PTS | Phosphoenolpyruvate [cytosol] + D-Fructose [extracellular space] -> D-Fructose 1-phosphate [cytosol] + Pyruvate [cytosol] | several | - | NZ_JVGP01000013_1_2 or (NZ_JVGP01000013_1_2 and NZ_JVGP01000029_1_26 and NZ_JVGP01000029_1_27) or (NZ_JVGP01000016_1_69 and NZ_JVGP01000029_1_26 and NZ_JVGP01000029_1_27 and NZ_JVGP01000035_1_31 and NZ_JVGP01000035_1_34 and NZ_JVGP01000036_1_18) | -
D-galactose transport via ABC system | ATP [cytosol] + H2O [cytosol] + D-Galactose [extracellular space] -> ADP [cytosol] + D-Galactose [cytosol] + H+ [cytosol] + Phosphate [cytosol] | several | 3.6.3.17 | NZ_JVGP01000013_1_64 | -
D galactose transport in via proton symport | D-Galactose [extracellular space] + H+ [extracellular space] -> D-Galactose [cytosol] + H+ [cytosol] | several | - | NZ_JVGP01000029_1_49 | -
D-glucosamine transport via PEP:Pyr PTS | Phosphoenolpyruvate [cytosol] + D-Glucosamine [extracellular space] -> D-Glucosamine 6-phosphate [cytosol] + Pyruvate [cytosol] | several | - | (NZ_JVGP01000029_1_26 and NZ_JVGP01000029_1_27 and NZ_JVGP01000033_1_80) or (NZ_JVGP01000036_1_17 and NZ_JVGP01000036_1_18 and NZ_JVGP01000036_1_19) | -
Gamma butyrobetaine transport in via ABC system | ATP [cytosol] + H2O [cytosol] + Gamma-butyrobetaine [extracellular space] -> ADP [cytosol] + Gamma-butyrobetaine [cytosol] + H+ [cytosol] + Phosphate [cytosol] | several | - | NZ_JVGP01000030_1_9 | -
D-glucose transport via PEP:Pyr PTS | Phosphoenolpyruvate [cytosol] + D-Glucose [extracellular space] -> D-Glucose 6-phosphate [cytosol] + Pyruvate [cytosol] | several | - | NZ_JVGP01000033_1_80 or (NZ_JVGP01000029_1_26 and NZ_JVGP01000029_1_27 and NZ_JVGP01000033_1_80) or (NZ_JVGP01000036_1_17 and NZ_JVGP01000036_1_18 and NZ_JVGP01000036_1_19) | -
L-glutamine transport via ABC system | ATP [cytosol] + H2O [cytosol] + L-Glutamine [extracellular space] -> ADP [cytosol] + L-Glutamine [cytosol] + H+ [cytosol] + Phosphate [cytosol] | several | 3.6.3.21 | NZ_JVGP01000013_1_43 or NZ_JVGP01000016_1_28 or NZ_JVGP01000036_1_53 or (NZ_JVGP01000030_1_24 and NZ_JVGP01000033_1_51) | -
L-glutamate transport via ABC system | ATP [cytosol] + H2O [cytosol] + L-Glutamate [extracellular space] -> ADP [cytosol] + L-Glutamate [cytosol] + H+ [cytosol] + Phosphate [cytosol] | several | 3.6.3.21 | NZ_JVGP01000029_1_77 or (NZ_JVGP01000013_1_43 and NZ_JVGP01000025_1_16) | -
Glycine betaine transport via ABC system | ATP [cytosol] + H2O [cytosol] + Glycine betaine [extracellular space] -> ADP [cytosol] + Glycine betaine [cytosol] + H+ [cytosol] + Phosphate [cytosol] | several | - | NZ_JVGP01000016_1_28 or NZ_JVGP01000030_1_9 or (NZ_JVGP01000030_1_10 and NZ_JVGP01000030_1_9) | -
Glycine betaine transport via proton symport, reversible | Glycine betaine [extracellular space] + H+ [extracellular space] <-> Glycine betaine [cytosol] + H+ [cytosol] | several | - | - | -
Sn-Glycerol 3-phosphate transport via ABC system | ATP [cytosol] + H2O [cytosol] + Glycerol 3-phosphate [extracellular space] -> ADP [cytosol] + Glycerol 3-phosphate [cytosol] + H+ [cytosol] + Phosphate [cytosol] | several | 3.6.3.20 | (NZ_JVGP01000012_1_67 and NZ_JVGP01000013_1_163) or (NZ_JVGP01000004_1_14 and NZ_JVGP01000016_1_19 and NZ_JVGP01000016_1_20) or (NZ_JVGP01000012_1_67 and NZ_JVGP01000012_1_69 and NZ_JVGP01000016_1_19) | -
Glycerol transport via uniport (facilitated diffusion) | Glycerol [extracellular space] -> Glycerol [cytosol] | several | - | NZ_JVGP01000022_1_38 | -
Hexadecanoate transport via proton symport | H+ [periplasm] + Hexadecanoate (n-C16:0) [periplasm] -> H+ [cytosol] + Hexadecanoate (n-C16:0) [cytosol] | several | - | NZ_JVGP01000035_1_39 | -
L-histidine transport via ABC system | ATP [cytosol] + H2O [cytosol] + L-Histidine [extracellular space] -> ADP [cytosol] + H+ [cytosol] + L-Histidine [cytosol] + Phosphate [cytosol] | several | 3.6.3.21 | NZ_JVGP01000037_1_255 | -
L-isoleucine transport via ABC system | ATP [cytosol] + H2O [cytosol] + L-Isoleucine [extracellular space] -> ADP [cytosol] + H+ [cytosol] + L-Isoleucine [cytosol] + Phosphate [cytosol] | several | - | (NZ_JVGP01000033_1_145 and NZ_JVGP01000033_1_146 and NZ_JVGP01000033_1_147) or (NZ_JVGP01000033_1_144 and NZ_JVGP01000033_1_145 and NZ_JVGP01000033_1_146 and NZ_JVGP01000033_1_147) | -
L isoleucine reversible transport via proton symport | H+ [extracellular space] + L-Isoleucine [extracellular space] <-> H+ [cytosol] + L-Isoleucine [cytosol] | several | - | NZ_JVGP01000037_1_146 | -
Inositol transport in via ABC transport | ATP [cytosol] + H2O [cytosol] + Myo-Inositol [extracellular space] -> ADP [cytosol] + H+ [cytosol] + Myo-Inositol [cytosol] + Phosphate [cytosol] | several | - | NZ_JVGP01000016_1_28 and NZ_JVGP01000016_1_65 | -
Inositol transport in via proton symport | H+ [extracellular space] + Myo-Inositol [extracellular space] <-> H+ [cytosol] + Myo-Inositol [cytosol] | several | - | - | -
Potassium transport via uniport (facilitated diffusion) | Potassium [extracellular space] -> Potassium [cytosol] | several | - | NZ_JVGP01000014_1_35 | -
Lactose transport via PEP:Pyr PTS | Phosphoenolpyruvate [cytosol] + Lactose [extracellular space] -> Pyruvate [cytosol] + Lactose-6-phosphate [cytosol] | several | - | NZ_JVGP01000013_1_98 and NZ_JVGP01000013_1_99 | -
Lactose transport via ABC system (import) | ATP [cytosol] + H2O [cytosol] + Lactose [extracellular space] -> ADP [cytosol] + H+ [cytosol] + Lactose [cytosol] + Phosphate [cytosol] | several | - | NZ_JVGP01000013_1_176 or (NZ_JVGP01000012_1_67 and NZ_JVGP01000012_1_68) | -
L-leucine transport via ABC system | ATP [cytosol] + H2O [cytosol] + L-Leucine [extracellular space] -> ADP [cytosol] + H+ [cytosol] + L-Leucine [cytosol] + Phosphate [cytosol] | several | - | (NZ_JVGP01000033_1_145 and NZ_JVGP01000033_1_146 and NZ_JVGP01000033_1_147) or (NZ_JVGP01000033_1_144 and NZ_JVGP01000033_1_145 and NZ_JVGP01000033_1_146 and NZ_JVGP01000033_1_147) | -
L leucine reversible transport via proton symport | H+ [extracellular space] + L-Leucine [extracellular space] <-> H+ [cytosol] + L-Leucine [cytosol] | several | - | NZ_JVGP01000037_1_146 | -
L-leucine transport in via sodium symport | L-Leucine [periplasm] + Sodium [periplasm] <-> L-Leucine [cytosol] + Sodium [cytosol] | several | - | - | -
L malate reversible transport via proton symport | H+ [extracellular space] + L-Malate [extracellular space] <-> H+ [cytosol] + L-Malate [cytosol] | several | - | NZ_JVGP01000012_1_65 | -
Namalate symporter | L-Malate [extracellular space] + Sodium [extracellular space] -> L-Malate [cytosol] + Sodium [cytosol] | several | - | NZ_JVGP01000012_1_65 | -
Maltose transport via ABC system | ATP [cytosol] + H2O [cytosol] + Maltose [extracellular space] -> ADP [cytosol] + H+ [cytosol] + Maltose [cytosol] + Phosphate [cytosol] | several | 3.6.3.19 | (NZ_JVGP01000013_1_161 and NZ_JVGP01000013_1_162) or (NZ_JVGP01000004_1_14 and NZ_JVGP01000016_1_19 and NZ_JVGP01000016_1_20) or (NZ_JVGP01000019_1_45 and NZ_JVGP01000019_1_46 and NZ_JVGP01000019_1_47) | -
Maltose transport via PEP:Pyr PTS | Phosphoenolpyruvate [cytosol] + Maltose [extracellular space] -> Maltose 6'-phosphate [cytosol] + Pyruvate [cytosol] | several | - | NZ_JVGP01000029_1_26 and NZ_JVGP01000029_1_27 | -
D-mannose transport via PEP:Pyr PTS | Phosphoenolpyruvate [cytosol] + D-Mannose [extracellular space] -> D-Mannose 6-phosphate [cytosol] + Pyruvate [cytosol] | several | - | (NZ_JVGP01000029_1_26 and NZ_JVGP01000029_1_27) or (NZ_JVGP01000036_1_17 and NZ_JVGP01000036_1_18 and NZ_JVGP01000036_1_19) | -
L-methionine transport via ABC system | ATP [cytosol] + H2O [cytosol] + L-Methionine [extracellular space] -> ADP [cytosol] + H+ [cytosol] + L-Methionine [cytosol] + Phosphate [cytosol] | several | - | (NZ_JVGP01000033_1_52 and NZ_JVGP01000033_1_54) or (NZ_JVGP01000033_1_54 and NZ_JVGP01000033_1_55) or (NZ_JVGP01000030_1_21 and NZ_JVGP01000030_1_22 and NZ_JVGP01000030_1_24 and NZ_JVGP01000036_1_52) | -
L methionine R oxide transport via ABC system | ATP [cytosol] + H2O [cytosol] + L methionine R oxide [extracellular space] -> ADP [cytosol] + H+ [cytosol] + Phosphate [cytosol] + L methionine R oxide [cytosol] | several | - | (NZ_JVGP01000033_1_54 and NZ_JVGP01000033_1_55) or (NZ_JVGP01000030_1_21 and NZ_JVGP01000030_1_22 and NZ_JVGP01000030_1_24 and NZ_JVGP01000036_1_52) | -
Magnesium transport via ABC system | ATP [cytosol] + H2O [cytosol] + Magnesium [extracellular space] -> ADP [cytosol] + H+ [cytosol] + Magnesium [cytosol] + Phosphate [cytosol] | several | 3.6.3.2 | NZ_JVGP01000009_1_23 or NZ_JVGP01000033_1_12 | -
Manganese transport via ABC system | ATP [cytosol] + H2O [cytosol] + Mn2+ [extracellular space] -> ADP [cytosol] + H+ [cytosol] + Mn2+ [cytosol] + Phosphate [cytosol] | several | 3.6.3.35 | NZ_JVGP01000016_1_12 or NZ_JVGP01000028_1_17 or NZ_JVGP01000037_1_255 or NZ_JVGP01000037_1_89 or (NZ_JVGP01000028_1_18 and NZ_JVGP01000028_1_19) | -
Mannitol transport via PEP:Pyr PTS | Phosphoenolpyruvate [cytosol] + D-Mannitol [extracellular space] -> D-Mannitol 1-phosphate [cytosol] + Pyruvate [cytosol] | several | - | NZ_JVGP01000029_1_26 and NZ_JVGP01000029_1_27 | -
Manganese transport in via proton symport | H+ [extracellular space] + Mn2+ [extracellular space] -> H+ [cytosol] + Mn2+ [cytosol] | several | - | NZ_JVGP01000033_1_188 | -
Molybdate transport via ABC system | ATP [cytosol] + H2O [cytosol] + Molybdate [extracellular space] -> ADP [cytosol] + H+ [cytosol] + Molybdate [cytosol] + Phosphate [cytosol] | several | 3.6.3.29 | NZ_JVGP01000018_1_25 | -
Methanesulfonate transport via ABC system | ATP [cytosol] + H2O [cytosol] + Methanesulfonate [extracellular space] -> ADP [cytosol] + H+ [cytosol] + Methanesulfonate [cytosol] + Phosphate [cytosol] | several | - | NZ_JVGP01000019_1_70 | -
Sodium proton antiporter (H:NA is 2) | Sodium [cytosol] + 2 H+ [extracellular space] -> 2 H+ [cytosol] + Sodium [extracellular space] | several | - | NZ_JVGP01000033_1_118 | -
Nitrite transport in via proton symport, reversible | H+ [extracellular space] + Nitrite [extracellular space] <-> H+ [cytosol] + Nitrite [cytosol] | several | - | NZ_JVGP01000037_1_7 | -
Octadecanoate transport via proton symport | H+ [periplasm] + Octadecanoate (n-C18:0) [periplasm] -> H+ [cytosol] + Octadecanoate (n-C18:0) [cytosol] | several | - | - | -
Octadecenoate transport via proton symport | H+ [periplasm] + Octadecenoate (n-C18:1) [periplasm] -> H+ [cytosol] + Octadecenoate (n-C18:1) [cytosol] | several | - | - | -
Phosphate transport via ABC system | ATP [cytosol] + H2O [cytosol] + Phosphate [extracellular space] -> ADP [cytosol] + H+ [cytosol] + 2 Phosphate [cytosol] | several | 3.6.3.27 | NZ_JVGP01000027_1_16 or NZ_JVGP01000027_1_17 or (NZ_JVGP01000027_1_16 and NZ_JVGP01000027_1_17 and NZ_JVGP01000027_1_18 and NZ_JVGP01000027_1_19 and NZ_JVGP01000027_1_20) | -
Phosphate transport in/out via three Na+ symporter | 3 Sodium [extracellular space] + Phosphate [extracellular space] -> 3 Sodium [cytosol] + Phosphate [cytosol] | several | - | NZ_JVGP01000036_1_38 | -
L-proline transport via ABC system | ATP [cytosol] + H2O [cytosol] + L-Proline [extracellular space] -> ADP [cytosol] + H+ [cytosol] + Phosphate [cytosol] + L-Proline [cytosol] | several | - | NZ_JVGP01000030_1_9 or NZ_JVGP01000037_1_20 or (NZ_JVGP01000030_1_10 and NZ_JVGP01000030_1_9) | -
O Phospho L serine transport in via proton symport | H+ [extracellular space] + O-Phospho-L-serine [extracellular space] <-> H+ [cytosol] + O-Phospho-L-serine [cytosol] | several | - | - | -
Putrescine transport via ABC system | ATP [cytosol] + H2O [cytosol] + Putrescine [extracellular space] -> ADP [cytosol] + H+ [cytosol] + Phosphate [cytosol] + Putrescine [cytosol] | several | 3.6.3.31 | NZ_JVGP01000008_1_45 or NZ_JVGP01000018_1_25 or NZ_JVGP01000019_1_68 or NZ_JVGP01000037_1_255 | -
Agmatine/putrescine antiporter (periplasm) | Putrescine [cytosol] + Agmatine [periplasm] <-> Agmatine [cytosol] + Putrescine [periplasm] | several | - | - | -
Riboflavin transport in via proton symport | H+ [extracellular space] + Riboflavin [extracellular space] -> H+ [cytosol] + Riboflavin [cytosol] | several | - | NZ_JVGP01000033_1_113 | -
Salicin transport via PEP:Pyr PTS | Phosphoenolpyruvate [cytosol] + Salicin [extracellular space] -> Pyruvate [cytosol] + Salicin 6-phosphate [cytosol] | several | - | NZ_JVGP01000029_1_26 and NZ_JVGP01000029_1_27 | -
L-serine transport via ABC system (periplasm) | ATP [cytosol] + H2O [cytosol] + L-Serine [periplasm] -> ADP [cytosol] + H+ [cytosol] + Phosphate [cytosol] + L-Serine [cytosol] | several | - | NZ_JVGP01000033_1_13 | -
L serine reversible transport via proton symport | H+ [extracellular space] + L-Serine [extracellular space] <-> H+ [cytosol] + L-Serine [cytosol] | several | - | NZ_JVGP01000036_1_46 | -
Spermidine transport via ABC system | ATP [cytosol] + H2O [cytosol] + Spermidine [extracellular space] -> ADP [cytosol] + H+ [cytosol] + Phosphate [cytosol] + Spermidine [cytosol] | several | 3.6.3.31 | NZ_JVGP01000018_1_25 or NZ_JVGP01000019_1_68 or NZ_JVGP01000037_1_255 or (NZ_JVGP01000013_1_128 and NZ_JVGP01000013_1_129 and NZ_JVGP01000013_1_130 and NZ_JVGP01000013_1_131) | -
Sulfur diffusion | Sulfur [extracellular space] <-> Sulfur [cytosol] | several | - | none (spontaneous) | -
Succinate efflux via proton symport | H+ [cytosol] + Succinate [cytosol] -> H+ [extracellular space] + Succinate [extracellular space] | several | - | - | -
Sucrose transport via PEP:Pyr PTS | Phosphoenolpyruvate [cytosol] + Sucrose [extracellular space] -> Pyruvate [cytosol] + Sucrose 6-phosphate [cytosol] | several | - | (NZ_JVGP01000029_1_26 and NZ_JVGP01000029_1_27) or (NZ_JVGP01000029_1_26 and NZ_JVGP01000029_1_27 and NZ_JVGP01000033_1_20) | -
Sulfate transport via ABC system | ATP [cytosol] + H2O [cytosol] + Sulfate [extracellular space] -> ADP [cytosol] + H+ [cytosol] + Phosphate [cytosol] + Sulfate [cytosol] | several | 3.6.3.25 | NZ_JVGP01000013_1_223 or NZ_JVGP01000018_1_25 or NZ_JVGP01000019_1_68 | -
Thiamine transport via ABC system | ATP [cytosol] + H2O [cytosol] + Thiamin [extracellular space] -> ADP [cytosol] + H+ [cytosol] + Phosphate [cytosol] + Thiamin [cytosol] | several | - | NZ_JVGP01000018_1_25 | -
L threonine reversible transport via proton symport | H+ [extracellular space] + L-Threonine [extracellular space] <-> H+ [cytosol] + L-Threonine [cytosol] | several | - | NZ_JVGP01000008_1_5 | -
Trehalose transport via PEP:Pyr PTS | Phosphoenolpyruvate [cytosol] + Trehalose [extracellular space] -> Pyruvate [cytosol] + Alpha,alpha'-Trehalose 6-phosphate [cytosol] | several | 2.7.1.69 | NZ_JVGP01000033_1_128 or (NZ_JVGP01000029_1_26 and NZ_JVGP01000029_1_27 and NZ_JVGP01000033_1_20) | -
Thiosulfate transport via ABC system | ATP [cytosol] + H2O [cytosol] + Thiosulfate [extracellular space] -> ADP [cytosol] + H+ [cytosol] + Phosphate [cytosol] + Thiosulfate [cytosol] | several | 3.6.3.25 | NZ_JVGP01000013_1_223 or NZ_JVGP01000018_1_25 or NZ_JVGP01000019_1_68 | -
Tetradecanoate transport via proton symport | H+ [periplasm] + Tetradecanoate (n-C14:0) [periplasm] -> H+ [cytosol] + Tetradecanoate (n-C14:0) [cytosol] | several | - | - | -
Uracil transport in via proton symport | H+ [extracellular space] + Uracil [extracellular space] -> H+ [cytosol] + Uracil [cytosol] | several | - | NZ_JVGP01000035_1_76 | -
Urate permease | H+ [extracellular space] + Urate [extracellular space] <-> H+ [cytosol] + Urate [cytosol] | several | - | NZ_JVGP01000037_1_129 | -
L-valine transport via ABC system | ATP [cytosol] + H2O [cytosol] + L-Valine [extracellular space] -> ADP [cytosol] + H+ [cytosol] + Phosphate [cytosol] + L-Valine [cytosol] | several | - | (NZ_JVGP01000033_1_145 and NZ_JVGP01000033_1_146 and NZ_JVGP01000033_1_147) or (NZ_JVGP01000033_1_144 and NZ_JVGP01000033_1_145 and NZ_JVGP01000033_1_146 and NZ_JVGP01000033_1_147) | -
L valine reversible transport via proton symport | H+ [extracellular space] + L-Valine [extracellular space] <-> H+ [cytosol] + L-Valine [cytosol] | several | - | NZ_JVGP01000037_1_146 | -
Xanthine transport in via proton symport | H+ [extracellular space] + Xanthine [extracellular space] -> H+ [cytosol] + Xanthine [cytosol] | several | - | NZ_JVGP01000037_1_129 | -
Zinc transport via ABC system | ATP [cytosol] + H2O [cytosol] + Zinc [extracellular space] -> ADP [cytosol] + H+ [cytosol] + Phosphate [cytosol] + Zinc [cytosol] | several | 3.6.3.5 | NZ_JVGP01000016_1_12 or NZ_JVGP01000016_1_75 or NZ_JVGP01000025_1_27 or NZ_JVGP01000037_1_255 or NZ_JVGP01000037_1_89 or (NZ_JVGP01000028_1_18 and NZ_JVGP01000028_1_19) or (NZ_JVGP01000012_1_47 and NZ_JVGP01000016_1_10 and NZ_JVGP01000016_1_11) | -
Acetoin transport via ABC system | ATP [cytosol] + H2O [cytosol] + R Acetoin [extracellular space] -> ADP [cytosol] + H+ [cytosol] + Phosphate [cytosol] + R Acetoin [cytosol] | several | - | NZ_JVGP01000013_1_278 and NZ_JVGP01000013_1_279 and NZ_JVGP01000025_1_27 | -
Acetoin efflux  via ABC system | ATP [cytosol] + H2O [cytosol] + R Acetoin [cytosol] -> ADP [cytosol] + H+ [cytosol] + Phosphate [cytosol] + R Acetoin [extracellular space] | several | - | NZ_JVGP01000013_1_278 and NZ_JVGP01000013_1_279 and NZ_JVGP01000025_1_27 | -
Cobalt transport via ABC system | ATP [cytosol] + H2O [cytosol] + Co2+ [extracellular space] -> ADP [cytosol] + Co2+ [cytosol] + H+ [cytosol] + Phosphate [cytosol] | several | - | NZ_JVGP01000008_1_52 or NZ_JVGP01000013_1_90 or (NZ_JVGP01000033_1_65 and NZ_JVGP01000033_1_66) or (NZ_JVGP01000019_1_84 and NZ_JVGP01000019_1_85 and NZ_JVGP01000019_1_86) | -
Cobalt (Co+2) transport via diffusion (extracellular to cytoplasm) | Co2+ [cytosol] <-> Co2+ [extracellular space] | several | - | - | -
Formate transport in via proton symport | Formate [extracellular space] + H+ [extracellular space] -> Formate [cytosol] + H+ [cytosol] | several | - | NZ_JVGP01000037_1_7 | -
Formate transport out via proton antiport | Formate [cytosol] + H+ [extracellular space] -> H+ [cytosol] + Formate [extracellular space] | several | - | NZ_JVGP01000037_1_7 | -
D-ribose transport via ABC system | ATP [cytosol] + H2O [cytosol] + D-Ribose [extracellular space] -> ADP [cytosol] + H+ [cytosol] + Phosphate [cytosol] + D-Ribose [cytosol] | several | 3.6.3.17 | NZ_JVGP01000013_1_64 or NZ_JVGP01000018_1_26 or (NZ_JVGP01000012_1_70 and NZ_JVGP01000013_1_90 and NZ_JVGP01000018_1_26) or (NZ_JVGP01000013_1_64 and NZ_JVGP01000016_1_62 and NZ_JVGP01000033_1_125) | -
D ribose transport out via ABC system | ATP [cytosol] + H2O [cytosol] + D-Ribose [cytosol] -> ADP [cytosol] + H+ [cytosol] + Phosphate [cytosol] + D-Ribose [extracellular space] | several | - | NZ_JVGP01000013_1_64 and NZ_JVGP01000016_1_62 and NZ_JVGP01000033_1_125 | -